matlab (sysbiolux/ISB705MetabolicNetworkModeling): Drug metabolism (part 3 of 7)
Organism: Homo sapiens
573 reactions and 55 genes.

- Oxygen + H+ + NADPH + atorvastatin-acid => H2O + NADP+ + 4-hydroxy-atorvastatin-acid / para-hydroxy-atorvastatin acid in the endoplasmic reticulum. oxidation of atorvastatin acid to 4-hydroxy-atorvastatin-acid in hepatocytes (EC 1.14.13.-, 1.14.14.1), encoded by CYP3A4 or CYP3A5 or CYP2C8. PMID 14531725, 9804052, 12036392, 15998357, 16388406, 18720283. liver microsomes metabolize atorvastatin to two important metabolites, i.e., ortho & para-hydroxy metabolites. CYP3A4 & 5 metabolize the lactone forms, while CYP2C8 for acid forms.
- Uridine-5'-Diphosphate-Glucuronate + atorvastatin-acid => Uridine Diphosphate + atorvastatin-acyl-glucuronide / G2 in the endoplasmic reticulum. glucuronidation of atorvastatin to atorvastatin acyl glucuronide (G2) in hepatocytes (EC 2.4.1.17), encoded by UGT1A3 or UGT1A4 or UGT1A1 or UGT1A8 or UGT2B7. PMID 17470524. G1, G2 & G3 were found as the glucuronidated products in human microsome experiment.
- atorvastatin-acyl-glucuronide / G2 => D-Glucuronate + atorvastatin-lactone in the endoplasmic reticulum. spontaneous conversion of glucuronide (G2) to lactone form of atorvastatin, no gene assigned. PMID 17470524. G1, G2 & G3 were found as the glucuronidated products in human microsome experiment.
- Oxygen + H+ + NADPH + atorvastatin-lactone => H2O + NADP+ + 2-hydroxy-atorvastatin-lactone / ortho-hydroxy-atorvastatin lactone in the endoplasmic reticulum. oxidation of atorvastatin lactone to 2-hydroxy-atorvastatin-lactone in hepatocytes (EC 1.14.13.-, 1.14.14.1), encoded by CYP3A4 or CYP3A5. PMID 14531725, 9804052, 12036392, 15998357, 16388406, 18720283. liver microsomes metabolize atorvastatin to two important metabolites, i.e., ortho & para-hydroxy metabolites. CYP3A4 & 5 metabolize the lactone forms, while CYP2C8 for acid forms.
- Uridine-5'-Diphosphate-Glucuronate + 2-hydroxy-atorvastatin-lactone / ortho-hydroxy-atorvastatin lactone => H+ + Uridine Diphosphate + 2-hydroxy-atorvastatin-lactone-glucuronide in the endoplasmic reticulum. glucuronidation of 2-hydroxy-atorvastatin-lactone in hepatocytes (EC 2.4.1.17), encoded by UGT1A3 or UGT1A4. PMID 17470524, 16258024. biliary route was the major route of atorvastatin ; its metabolites. 1% od orally administered atorvastatin was excreted in urine. Renal route is a minor route of elemination of atorvastatin ; its metabolites. ABCC2 aids in canalicular transport of this drug ; its metabolites. One proton added to product side for element ; charge balance.
- 2-hydroxy-atorvastatin-lactone-glucuronide [endoplasmic reticulum] <=> 2-hydroxy-atorvastatin-lactone-glucuronide [cytosol]. 2HATVLACGLUCitr, no gene assigned.
- H2O [cytosol] + ATP [cytosol] + 2-hydroxy-atorvastatin-lactone-glucuronide [cytosol] => H+ [cytosol] + ADP [cytosol] + Orthophosphate [cytosol] + 2-hydroxy-atorvastatin-lactone-glucuronide [extracellular space]. efflux of 2-hydroxy-atorvastatin-lactone-glucuronide into bile, encoded by ABCC2 or ABCB1. PMID 17470524, 16258024. biliary route was the major route of atorvastatin ; its metabolites. 1% od orally administered atorvastatin was excreted in urine. Renal route is a minor route of elemination of atorvastatin ; its metabolites. ABCC2 aids in canalicular transport of this drug ; its metabolites. Glucuronidated metabolites were found in the bile of t-tube drainage patients.
- Oxygen + H+ + NADPH + atorvastatin-lactone => H2O + NADP+ + 4-hydroxy-atorvastatin-lactone / para-hydroxy-atorvastatin lactone in the endoplasmic reticulum. oxidation of atorvastatin lactone to 4-hydroxy-atorvastatin-lactone in hepatocytes (EC 1.14.13.-, 1.14.14.1), encoded by CYP3A4 or CYP3A5. PMID 14531725, 9804052, 12036392, 15998357, 16388406, 18720283. liver microsomes metabolize atorvastatin to two important metabolites, i.e., ortho & para-hydroxy metabolites. CYP3A4 & 5 metabolize the lactone forms, while CYP2C8 for acid forms.
- Uridine-5'-Diphosphate-Glucuronate + atorvastatin-lactone => H+ + Uridine Diphosphate + atorvastatin-lactone-ether-glucuronide / G3 in the endoplasmic reticulum. glucuronidation of atorvastatin lactone to atorvastain lactone ether glucuronide (G3) in hepatocytes (EC 2.4.1.17), encoded by UGT1A3 or UGT1A4 or UGT1A1 or UGT1A8 or UGT2B7. PMID 17470524. G1, G2 & G3 were found as the glucuronidated products in human microsome experiment. One proton added to product side for element ; charge balance.
- H2O + atorvastatin-lactone-ether-glucuronide / G3 => D-Glucuronate + atorvastatin-lactone in the endoplasmic reticulum. spontaneous conversion of atorvastain lactone ether glucuronide (G3) to atorvastatin-lactone in hepatocytes, no gene assigned. PMID 17470524. G1, G2 & G3 were found as the glucuronidated products in human microsome experiment. Water molecule added to substrate side for element balance.
- atorvastatin-lactone [cytosol] <=> atorvastatin-lactone [endoplasmic reticulum]. ATVLACitr, no gene assigned.
- 2 Uridine-5'-Diphosphate-Glucuronate + atorvastatin-acid => 2 H+ + 2 Uridine Diphosphate + atorvastatin-ether-glucuronide -G1 in the endoplasmic reticulum. glucuronidation of atorvastatin to atorvastatin ether glucuronide (G1) in hepatocytes (EC 2.4.1.17), encoded by UGT1A3 or UGT1A4 or UGT1A9. PMID 17470524. G1, G2 & G3 were found as the glucuronidated products in human microsome experiment. Two protons added to product side for element & charge balance.
- 2 H2O + atorvastatin-ether-glucuronide -G1 => 2 D-Glucuronate + atorvastatin-acid in the endoplasmic reticulum. spontaneous conversion of atorvastatin ether glucuronide (G1) to atorvastatin-acid, no gene assigned. PMID 17470524. G1, G2 & G3 were found as the glucuronidated products in human microsome experiment. Two water molecules added to substrate side for element balance.
- Bicarbonate [cytosol] + atorvastatin-lactone [extracellular space] <=> Bicarbonate [extracellular space] + atorvastatin-lactone [cytosol]. uptake of atorvastatin-lactone into hepatocytes, encoded by SLCO1B1 or SLCO2B1. PMID 21942630. OATP1B1 & OATP2B1 aid in hepatic uptake of atorvastatin.
- atorvastatin-lactone [extracellular space] <=> atorvastatin-lactone [cytosol]. passive diffusion of atorvastatin lactone into hepatocytes, no gene assigned. PMID 21710988, 14531725. Atorvastatin, cerivastatin ; pitavastatin undergo more often passive diffusion. The intestinal permeability of atorvastatin is high at the physiologically relevant intestinal luminal pH of 6-6.5 ; predicts complete absoprtion (PMID: 14531725).
- H2O [cytosol] + ATP [cytosol] + atorvastatin-lactone [cytosol] => H+ [cytosol] + ADP [cytosol] + Orthophosphate [cytosol] + atorvastatin-lactone [extracellular space]. efflux of atorvastatin lactone by P-gp from the enterocytes into lumen (EC 3.6.3.44), encoded by ABCB1. PMID 15616150. Bogman et al. (2001) confirmed that simvastatin, lovastatin, ; atorvastatin were P-glycoprotein inhibitors, whereas pravastatin was not. The lactone form of all three statins (i.e., atorvastatin, lovastatin, ; simvastatin) exhibited more potent P-glycoprotein inhibition compared with their corresponding acid forms. The IC50 values were similar among the three lactones ; up to 10-fold lower compared with their acid form. Pravastatin (acid form only), although much more hydrophilic compared with other three statins in the acid form, showed similar weak inhibition.
- Bicarbonate [cytosol] + cerivastatin [extracellular space] <=> Bicarbonate [extracellular space] + cerivastatin [cytosol]. cerivastatin uptake by hepatocytes, encoded by SLCO1B1. PMID 20516252. OATP1B1, an organic anion antiporter, responsible for cerivastatin uptake by the hepatocytes.
- H2O [cytosol] + ATP [cytosol] + cerivastatin [cytosol] => H+ [cytosol] + ADP [cytosol] + Orthophosphate [cytosol] + cerivastatin [extracellular space]. efflux of cerivastatin by P-gp or BCRP from the enterocytes into lumen (EC 3.6.3.44), encoded by ABCB1 or ABCG2. PMID 20103563. Cerivastatin is a P-gp & BCRP substrate.
- H2O [cytosol] + ATP [cytosol] + cerivastatin [extracellular space] => H+ [cytosol] + ADP [cytosol] + Orthophosphate [cytosol] + cerivastatin [cytosol]. cerivastatin uptake by hepatocytes by active transport, no gene assigned. PMID 10976657. The observed high liver enrichment of cerivastatin can be explained by an active transport mechanism for hepatic uptake.
- cerivastatin [extracellular space] <=> cerivastatin [cytosol]. cerivastatin uptake by enterocytes, no gene assigned. PMID 10976657. transporter not identified, based on physiological evidence
- cerivastatin [cytosol] <=> cerivastatin [endoplasmic reticulum]. CRVSitr, no gene assigned.
- S-Adenosyl-L-Homocysteine + Oxygen + 2 H+ + NADPH + cerivastatin => S-Adenosyl-L-Methionine + NADP+ + Hydrogen Peroxide + cerivastatin-M1 in the endoplasmic reticulum. demethylation of cerivastatin to M1 in hepatocytes (EC 1.14.14.1, 1.14.13.-), encoded by CYP2C8 or CYP3A4. PMID 12433802, 9172950, 10976657, 20739906, 9804052, 11129127. The formation of M-23 was predominantly mediated by CYP2C8, whereas both CYP2C8 ; CYP3A4 catalyzed the formation of M-1. The HMG-CoA reductase inhibitory activity of the metabolites M-1, M-23 ; M-24 is similar to that of the parent drug, ; contributes 20 to 25%of totalHMG-CoAreductase inhibitory activity in plasma. CH2O not accounted for in product side, hence, methyl group acceptor (SAH) ; donor (SAM) added, additionally, h2o2 added instead of water for element balance.
- S-Adenosyl-L-Methionine + cerivastatin-M1-glucuronide => S-Adenosyl-L-Homocysteine + H+ + D-Glucuronate + cerivastatin-M22 in the endoplasmic reticulum. spontaneous conversion of glucuronide to cerivastatin-M22 in hepatocytes, no gene assigned. PMID 9172950, 11950779, 15801541. glucuronidation is a mjor pathway for inter-conversion of free acid form ; lactone forms, ; subsequent elimination of the drug. CH3 in reactant not accounted for, hence, methyl group acceptor (SAH) ; donor (SAM) added for element & charge balance.
- S-Adenosyl-L-Homocysteine + H+ + 13-O-desmethyl tacrolimus, 13-DMT or M-I => S-Adenosyl-L-Methionine + 13,31-O-Didesmethyl-tacrolimus in the endoplasmic reticulum. demethylation of 13-O-desmethyl-tacrolimus to 13,31-O-Didesmethyl-tacrolimus in hepatocytes, no gene assigned. PMID 12190331, 7536652, 17965516. First generation metabolites are those directly derived from tacrolimus ; are changed in one position (i.e., mono-demethylated, & hydroxy derivatives). Second generation metabolites are generated by further metabolism of first generation metabolites ; are modified in more than one position (i.e., di-demthylated, & epoxide derivative). Metabolic changes in certain positions, such as 13-O-demethylation, lead to secondary nonenzymatic rearrangement of the macrolide ring resulting in several isomers. One proton added to reactant side for element & charge balance.
- 13,31-O-Didesmethyl-tacrolimus [endoplasmic reticulum] <=> 13,31-O-Didesmethyl-tacrolimus [cytosol]. 13HTACRitr, no gene assigned.
- H2O [cytosol] + ATP [cytosol] + 13,31-O-Didesmethyl-tacrolimus [cytosol] => H+ [cytosol] + ADP [cytosol] + Orthophosphate [cytosol] + 13,31-O-Didesmethyl-tacrolimus [extracellular space]. efflux of 13,31-O-Didesmethyl-tacrolimus into bile, no gene assigned. PMID 10348790, 17965516, 12190331, 7534100. During an 11-day period, 78 to 95% of the oral dose was excreted predominantly in the feces (urinary excretion accounted for less than 3% of total radioactivity). In both urine ; feces, only trace amounts of unchanged drug were detected (0.3 ; 0.5%, respectively) indicating extensive metabolism. These data indicate that bile is the principal route of elimination. Renal clearance accounts for less than 1% of the total body clearance, suggesting that renal impairment is unlikely to affect the disposition of tacrolimus. The metabolites found in blood were demethyl-tacrolimus ; demethyl-hydroxy-ta
- 13,31-O-Didesmethyl-tacrolimus [cytosol] => 13,31-O-Didesmethyl-tacrolimus [extracellular space]. exit of 13,31-O-Didesmethyl-tacrolimus into hepatic vein, no gene assigned. PMID 10348790, 17965516, 12190331, 7534100. During an 11-day period, 78 to 95% of the oral dose was excreted predominantly in the feces (urinary excretion accounted for less than 3% of total radioactivity). In both urine ; feces, only trace amounts of unchanged drug were detected (0.3 ; 0.5%, respectively) indicating extensive metabolism. These data indicate that bile is the principal route of elimination. Renal clearance accounts for less than 1% of the total body clearance, suggesting that renal impairment is unlikely to affect the disposition of tacrolimus. The metabolites found in blood were demethyl-tacrolimus ; demethyl-hydroxy-ta
- S-Adenosyl-L-Methionine + cerivastatin-M23-glucuronide => S-Adenosyl-L-Homocysteine + H+ + D-Glucuronate + cerivastatin-M31 in the endoplasmic reticulum. spontaneous conversion of glucuronide to cerivastatin-M31 in hepatocytes, no gene assigned. PMID 9172950, 11950779, 15801541. glucuronidation is a mjor pathway for inter-conversion of free acid form ; lactone forms, ; subsequent elimination of the drug. CH3 in reactant not accounted for, hence, methyl group acceptor (SAH) ; donor (SAM) added for element & charge balance.
- S-Adenosyl-L-Homocysteine + H+ + 31-DMT or M-II, 31-O-desmethyl tacrolimus => S-Adenosyl-L-Methionine + 13,31-O-Didesmethyl-tacrolimus in the endoplasmic reticulum. demethylation of 31-O-desmethyl-tacrolimus to 13,31-O-Didesmethyl-tacrolimus in hepatocytes, no gene assigned. PMID 12190331, 7536652, 17965516. First generation metabolites are those directly derived from tacrolimus ; are changed in one position (i.e., mono-demethylated, & hydroxy derivatives). Second generation metabolites are generated by further metabolism of first generation metabolites ; are modified in more than one position (i.e., di-demthylated, & epoxide derivative). Metabolic changes in certain positions, such as 13-O-demethylation, lead to secondary nonenzymatic rearrangement of the macrolide ring resulting in several isomers. One proton added to reactant side for element & charge balance.
- Oxygen + S-Adenosyl-L-Methionine + H+ + NADPH + NAPQI + 3'-Phosphoadenylyl Sulfate => S-Adenosyl-L-Homocysteine + H2O + NADP+ + thiomethyl-conjugate-acetaminophen + Adenosine 3,5-Bismonophosphate in the endoplasmic reticulum. TMACMPhr, no gene assigned.
- S-Adenosyl-L-Homocysteine + H+ + Tacrolimus => S-Adenosyl-L-Methionine + 13-O-desmethyl tacrolimus, 13-DMT or M-I in the endoplasmic reticulum. demthylation of tacrolimus to 13-O-desmethyl tacrolimus in hepatocytes, no gene assigned. PMID 16501005, 12190331, 7536652, 1382896. Cytochrome P450 3A (CYP3A) is the subfamily of P450 isoforms responsible for the metabolism of tacrolimus (Sattler et al., 1992; Bader et al., 2000). Four primary metabolites ; four secondary metabolites have been identified in liver microsomal incubations (Iwasaki et al., 1993, 1995). The primary metabolites, which account for most of the metabolic clearance of tacrolimus, are 13-O-desmethyl tacrolimus (13-DMT or M-I), 15-O-desmethyl tacrolimus (15-DMT or M-III), 31-O-desmethyl tacrolimus (31-DMT or M-II), ; 12-hydroxy tacrolimus (12-HT or M-VI).
- S-Adenosyl-L-Homocysteine + H+ + 13-O-desmethyl tacrolimus, 13-DMT or M-I => S-Adenosyl-L-Methionine + 13,15-O-didesmethyl tacrolimus in the endoplasmic reticulum. demthylation of 13-O-desmethyl tacrolimus to 13,15-O-didesmethyl tacrolimus in hepatocytes, no gene assigned. PMID 16501005, 12190331, 7536652, 1382896. Cytochrome P450 3A (CYP3A) is the subfamily of P450 isoforms responsible for the metabolism of tacrolimus (Sattler et al., 1992; Bader et al., 2000). Four primary metabolites ; four secondary metabolites have been identified in liver microsomal incubations (Iwasaki et al., 1993, 1995). The primary metabolites, which account for most of the metabolic clearance of tacrolimus, are 13-O-desmethyl tacrolimus (13-DMT or M-I), 15-O-desmethyl tacrolimus (15-DMT or M-III), 31-O-desmethyl tacrolimus (31-DMT or M-II), ; 12-hydroxy tacrolimus (12-HT or M-VI). One proton added to reactant side for element 
- 13,15-O-didesmethyl tacrolimus [endoplasmic reticulum] <=> 13,15-O-didesmethyl tacrolimus [cytosol]. 1513TACRitr, no gene assigned.
- H2O [cytosol] + ATP [cytosol] + 13,15-O-didesmethyl tacrolimus [cytosol] => H+ [cytosol] + ADP [cytosol] + Orthophosphate [cytosol] + 13,15-O-didesmethyl tacrolimus [extracellular space]. efflux of 13,15-O-didesmethyl tacrolimus into intestinal lumen by ABC transporter, no gene assigned. PMID 12190331. The metabolites of tacrolimus are better substrates of another active transporter than the parent, thus avoiding inhibition of metabolite efflux by the high concentrations of the parent drug.
- 13,15-O-didesmethyl tacrolimus [cytosol] <=> 13,15-O-didesmethyl tacrolimus [extracellular space]. exit of 13,15-O-didesmethyl tacrolimus into portal blood, no gene assigned. PMID 12676880, 8732283. Tacrolimus is a drug with high permeability to the intestinal membrane ; the low oral dose, its absorption is considered to complete quickly in the upper intestine after oral administration. The authors have shown that tacrolimus is an intrinsically high-permeability drug, but shows significant site dependence in intestinal permeability. The permeability was found to be highest at jejunum followed by ileum ; colon. Tacrolimus is metabolized in the small intestine, ; the metabolites enter portal blood or lumen.
- 13-O-desmethyl tacrolimus, 13-DMT or M-I [endoplasmic reticulum] <=> 13-O-desmethyl tacrolimus, 13-DMT or M-I [cytosol]. 13DMTitr, no gene assigned.
- H2O [cytosol] + ATP [cytosol] + 13-O-desmethyl tacrolimus, 13-DMT or M-I [cytosol] => H+ [cytosol] + ADP [cytosol] + Orthophosphate [cytosol] + 13-O-desmethyl tacrolimus, 13-DMT or M-I [extracellular space]. efflux of 13-O-desmethyl tacrolimus into intestinal lumen by ABC transporter, no gene assigned. PMID 12190331. The metabolites of tacrolimus are better substrates of another active transporter than the parent, thus avoiding inhibition of metabolite efflux by the high concentrations of the parent drug.
- 13-O-desmethyl tacrolimus, 13-DMT or M-I [cytosol] <=> 13-O-desmethyl tacrolimus, 13-DMT or M-I [extracellular space]. exit of 13-O-desmethyl tacrolimus into portal blood, no gene assigned. PMID 12676880, 8732283. Tacrolimus is a drug with high permeability to the intestinal membrane ; the low oral dose, its absorption is considered to complete quickly in the upper intestine after oral administration. The authors have shown that tacrolimus is an intrinsically high-permeability drug, but shows significant site dependence in intestinal permeability. The permeability was found to be highest at jejunum followed by ileum ; colon. Tacrolimus is metabolized in the small intestine, ; the metabolites enter portal blood or lumen.
- S-Adenosyl-L-Homocysteine + H+ + 15-DMT or M-III, 15-O-desmethyl tacrolimus => S-Adenosyl-L-Methionine + 13,15-O-didesmethyl tacrolimus in the endoplasmic reticulum. demthylation of 15-O-desmethyl tacrolimus to 13,15-O-didesmethyl tacrolimus in hepatocytes, no gene assigned. PMID 12190331, 7536652, 17965516. First generation metabolites are those directly derived from tacrolimus ; are changed in one position (i.e., mono-demethylated, & hydroxy derivatives). Second generation metabolites are generated by further metabolism of first generation metabolites ; are modified in more than one position (i.e., di-demthylated, & epoxide derivative). Metabolic changes in certain positions, such as 13-O-demethylation, lead to secondary nonenzymatic rearrangement of the macrolide ring resulting in several isomers. One proton added to reactant side for element & charge balance.
- S-Adenosyl-L-Homocysteine + H+ + 15-DMT or M-III, 15-O-desmethyl tacrolimus => S-Adenosyl-L-Methionine + 15, 31-O-Didesmethyl-tacrolimus in the endoplasmic reticulum. demethylation of 15-O-desmethyl tacrolimus to 15, 31-O-Didesmethyl-tacrolimus in hepatocytes, no gene assigned. PMID 12190331, 7536652, 17965516. First generation metabolites are those directly derived from tacrolimus ; are changed in one position (i.e., mono-demethylated, & hydroxy derivatives). Second generation metabolites are generated by further metabolism of first generation metabolites ; are modified in more than one position (i.e., di-demthylated, & epoxide derivative). Metabolic changes in certain positions, such as 13-O-demethylation, lead to secondary nonenzymatic rearrangement of the macrolide ring resulting in several isomers. One proton added to reactant side for element & charge balance.
- 15, 31-O-Didesmethyl-tacrolimus [endoplasmic reticulum] <=> 15, 31-O-Didesmethyl-tacrolimus [cytosol]. 1531TACRitr, no gene assigned.
- H2O [cytosol] + ATP [cytosol] + 15, 31-O-Didesmethyl-tacrolimus [cytosol] => H+ [cytosol] + ADP [cytosol] + Orthophosphate [cytosol] + 15, 31-O-Didesmethyl-tacrolimus [extracellular space]. efflux of 15, 31-O-Didesmethyl-tacrolimus into bile, no gene assigned. PMID 10348790, 17965516, 12190331, 7534100. During an 11-day period, 78 to 95% of the oral dose was excreted predominantly in the feces (urinary excretion accounted for less than 3% of total radioactivity). In both urine ; feces, only trace amounts of unchanged drug were detected (0.3 ; 0.5%, respectively) indicating extensive metabolism. These data indicate that bile is the principal route of elimination. Renal clearance accounts for less than 1% of the total body clearance, suggesting that renal impairment is unlikely to affect the disposition of tacrolimus. The metabolites found in blood were demethyl-tacrolimus ; demethyl-hydroxy-ta
- 15, 31-O-Didesmethyl-tacrolimus [cytosol] => 15, 31-O-Didesmethyl-tacrolimus [extracellular space]. exit of 15, 31-O-Didesmethyl-tacrolimus into hepatic vein, no gene assigned. PMID 10348790, 17965516, 12190331, 7534100. During an 11-day period, 78 to 95% of the oral dose was excreted predominantly in the feces (urinary excretion accounted for less than 3% of total radioactivity). In both urine ; feces, only trace amounts of unchanged drug were detected (0.3 ; 0.5%, respectively) indicating extensive metabolism. These data indicate that bile is the principal route of elimination. Renal clearance accounts for less than 1% of the total body clearance, suggesting that renal impairment is unlikely to affect the disposition of tacrolimus. The metabolites found in blood were demethyl-tacrolimus ; demethyl-hydroxy-ta
- S-Adenosyl-L-Homocysteine + H+ + 31-DMT or M-II, 31-O-desmethyl tacrolimus => S-Adenosyl-L-Methionine + 15, 31-O-Didesmethyl-tacrolimus in the endoplasmic reticulum. demethylation of 31-O-desmethyl tacrolimus to 15, 31-O-Didesmethyl-tacrolimus in hepatocytes, no gene assigned. PMID 12190331, 7536652, 17965516. First generation metabolites are those directly derived from tacrolimus ; are changed in one position (i.e., mono-demethylated, & hydroxy derivatives). Second generation metabolites are generated by further metabolism of first generation metabolites ; are modified in more than one position (i.e., di-demthylated, & epoxide derivative). Metabolic changes in certain positions, such as 13-O-demethylation, lead to secondary nonenzymatic rearrangement of the macrolide ring resulting in several isomers. One proton added to reactant side for element & charge balance.
- S-Adenosyl-L-Homocysteine + H+ + Tacrolimus => S-Adenosyl-L-Methionine + 15-DMT or M-III, 15-O-desmethyl tacrolimus in the endoplasmic reticulum. demethylation of tacrolimus to 15-O-desmethyl tacrolimus in hepatocytes, no gene assigned. PMID 16501005, 12190331, 7536652, 1382896. Cytochrome P450 3A (CYP3A) is the subfamily of P450 isoforms responsible for the metabolism of tacrolimus (Sattler et al., 1992; Bader et al., 2000). Four primary metabolites ; four secondary metabolites have been identified in liver microsomal incubations (Iwasaki et al., 1993, 1995). The primary metabolites, which account for most of the metabolic clearance of tacrolimus, are 13-O-desmethyl tacrolimus (13-DMT or M-I), 15-O-desmethyl tacrolimus (15-DMT or M-III), 31-O-desmethyl tacrolimus (31-DMT or M-II), ; 12-hydroxy tacrolimus (12-HT or M-VI). One proton added to reactant side for element 
- 15-DMT or M-III, 15-O-desmethyl tacrolimus [endoplasmic reticulum] <=> 15-DMT or M-III, 15-O-desmethyl tacrolimus [cytosol]. 15DMTitr, no gene assigned.
- H2O [cytosol] + ATP [cytosol] + 15-DMT or M-III, 15-O-desmethyl tacrolimus [cytosol] => H+ [cytosol] + ADP [cytosol] + Orthophosphate [cytosol] + 15-DMT or M-III, 15-O-desmethyl tacrolimus [extracellular space]. efflux of 15-O-desmethyl tacrolimus into intestinal lumen by ABC transporter, no gene assigned. PMID 12190331. The metabolites of tacrolimus are better substrates of another active transporter than the parent, thus avoiding inhibition of metabolite efflux by the high concentrations of the parent drug.
- 15-DMT or M-III, 15-O-desmethyl tacrolimus [cytosol] <=> 15-DMT or M-III, 15-O-desmethyl tacrolimus [extracellular space]. exit of 15-O-desmethyl tacrolimus into portal blood, no gene assigned. PMID 12676880, 8732283. Tacrolimus is a drug with high permeability to the intestinal membrane ; the low oral dose, its absorption is considered to complete quickly in the upper intestine after oral administration. The authors have shown that tacrolimus is an intrinsically high-permeability drug, but shows significant site dependence in intestinal permeability. The permeability was found to be highest at jejunum followed by ileum ; colon. Tacrolimus is metabolized in the small intestine, ; the metabolites enter portal blood or lumen.
- S-Adenosyl-L-Homocysteine + H+ + Tacrolimus => S-Adenosyl-L-Methionine + 31-DMT or M-II, 31-O-desmethyl tacrolimus in the endoplasmic reticulum. demethylation of tacrolimus to 31-O-desmethyl tacrolimus in hepatocytes, no gene assigned. PMID 16501005, 12190331, 7536652, 1382896. Cytochrome P450 3A (CYP3A) is the subfamily of P450 isoforms responsible for the metabolism of tacrolimus (Sattler et al., 1992; Bader et al., 2000). Four primary metabolites ; four secondary metabolites have been identified in liver microsomal incubations (Iwasaki et al., 1993, 1995). The primary metabolites, which account for most of the metabolic clearance of tacrolimus, are 13-O-desmethyl tacrolimus (13-DMT or M-I), 15-O-desmethyl tacrolimus (15-DMT or M-III), 31-O-desmethyl tacrolimus (31-DMT or M-II), ; 12-hydroxy tacrolimus (12-HT or M-VI). One proton added to reactant side for element 
- 31-DMT or M-II, 31-O-desmethyl tacrolimus [endoplasmic reticulum] <=> 31-DMT or M-II, 31-O-desmethyl tacrolimus [cytosol]. 31DMTitr, no gene assigned.
- H2O [cytosol] + ATP [cytosol] + 31-DMT or M-II, 31-O-desmethyl tacrolimus [cytosol] => H+ [cytosol] + ADP [cytosol] + Orthophosphate [cytosol] + 31-DMT or M-II, 31-O-desmethyl tacrolimus [extracellular space]. efflux of 31-O-desmethyl tacrolimus into intestinal lumen by ABC transporter, no gene assigned. PMID 12190331. The metabolites of tacrolimus are better substrates of another active transporter than the parent, thus avoiding inhibition of metabolite efflux by the high concentrations of the parent drug.
- 31-DMT or M-II, 31-O-desmethyl tacrolimus [cytosol] <=> 31-DMT or M-II, 31-O-desmethyl tacrolimus [extracellular space]. exit of 31-O-desmethyl tacrolimus into portal blood, no gene assigned. PMID 12676880, 8732283. Tacrolimus is a drug with high permeability to the intestinal membrane ; the low oral dose, its absorption is considered to complete quickly in the upper intestine after oral administration. The authors have shown that tacrolimus is an intrinsically high-permeability drug, but shows significant site dependence in intestinal permeability. The permeability was found to be highest at jejunum followed by ileum ; colon. Tacrolimus is metabolized in the small intestine, ; the metabolites enter portal blood or lumen.
- S-Adenosyl-L-Homocysteine + Oxygen + 2 H+ + NADPH + cerivastatin-M23 => S-Adenosyl-L-Methionine + NADP+ + Hydrogen Peroxide + cerivastatin-M24 in the endoplasmic reticulum. demethylation of cerivastatin-M23 to M24 in hepatocytes (EC 1.14.14.1, 1.14.13.-), encoded by CYP2C8 or CYP3A4. PMID 10976657, 12433802, 9172950, 20739906, 9804052, 11129127. M-24 results from the combination of both reactions as a secondary minor metabolite that is not detectable in human plasma. The HMG-CoA reductase inhibitory activity of the metabolites M-1, M-23 ; M-24 is similar to that of the parent drug, ; contributes 20 to 25%of totalHMG-CoAreductase inhibitory activity in plasma. CH2O not accounted for in product side, hence, methyl group acceptor (SAH) ; donor (SAM) added, additionally, h2o2 added instead of water for element balance.
- cerivastatin-M24 [endoplasmic reticulum] <=> cerivastatin-M24 [cytosol]. CRVSM24itr, no gene assigned.
- H2O [cytosol] + ATP [cytosol] + cerivastatin-M24 [cytosol] => H+ [cytosol] + ADP [cytosol] + Orthophosphate [cytosol] + cerivastatin-M24 [extracellular space]. efflux of cerivastatin-M24 into bile, encoded by ABCG2. ABCG2 localized at the caanlicular side of hepatocytes, acts as an efflux transporter of cerivastatin.
- cerivastatin-M24 [cytosol] <=> cerivastatin-M24 [extracellular space]. exit of cerivastatin-M24 into hepatic vein, no gene assigned. PMID 10976657. both urinary ; biliary routes of elimination of the degradative metabolites of cerivastatin has been shown.
- 3 S-Adenosyl-L-Homocysteine + Oxygen + 4 H+ + NADPH + fluvastatin => 3 S-Adenosyl-L-Methionine + NADP+ + Hydrogen Peroxide + N-desisopropyl-fluvastatin in the endoplasmic reticulum. oxidation of fluvastatin to N-desisopropyl-fluvastatin in hepatocytes (EC 1.14.13.-), encoded by CYP2C9. PMID 10064574, 11368292, 8104114, 9804052. In vitro metabolism studies, using human liver microsomal preparations, have demonstrated that fluvastatin is metabolised to 3 primary metabolites, 5-hydroxy-fluvastatin, 6-hydroxy-fluvastatin ; N-desisopropyl-fluvastatin. Main enzymes involved are CYP2C9, CYP3A4, ; CYP2C8. The most relevant enzyme for in vivo metabolic clearance of fluvastatin is predicted to be CYP2C9, because it is the only one forming all three metabolites found in vivo. C3H6O not accounted for in the product side, hence, demethylation mechanism ; h2o2 production is assumed for element & charge balancing.
- N-desisopropyl-fluvastatin [cytosol] <=> N-desisopropyl-fluvastatin [endoplasmic reticulum]. DESFVSitr, no gene assigned.
- 5 S-Adenosyl-L-Homocysteine + 6 H+ + NADPH + pravastatin => 2 H2O + 5 S-Adenosyl-L-Methionine + NADP+ + desacyl dehydro-pravastatin in the endoplasmic reticulum. oxidation of pravastatin to desacyl pravastatin in hepatocytes (EC 1.14.13.-), encoded by CYP3A4. PMID 9929499, 1680649, 9804052, 11192474. CYP3A4 is involved in formation of hydroxy metabolites. Pravastatin yielded 12 different metabolites in urine, when administered orally. C5H12O3 is not accounted for in the product side. Everett et al, 1999, proposed the formation of desacyl pravastatin from pravastatin, where the product, i.e., desacyl pravastatin is formed via oxidation & aromatization. Desacyl pravastatin had completely lost the side chain, hence, demethylation mechanism is assumed here, oxygen at the product side & proton at the reactant side is added for elemental ; charge balance.
- desacyl dehydro-pravastatin [endoplasmic reticulum] <=> desacyl dehydro-pravastatin [cytosol]. DSPVSitr, no gene assigned.
- H2O [cytosol] + ATP [cytosol] + desacyl dehydro-pravastatin [cytosol] => H+ [cytosol] + ADP [cytosol] + Orthophosphate [cytosol] + desacyl dehydro-pravastatin [extracellular space]. efflux of desacyl dehydro-pravastatin into bile, encoded by ABCC2 or ABCG2 or ABCB11. PMID 16714062, 17177112. in contrast to the transporters for exit into hepatic vein not being identified, biliary transporters has been characterized. MRP2, BCRP & BSEP are involved in pravastatin & its metabolites transport into bile.
- desacyl dehydro-pravastatin [cytosol] <=> desacyl dehydro-pravastatin [extracellular space]. exit of desacyl dehydro-pravastatin into hepatic vein, no gene assigned. PMID 1680649, 11192473, 9804052, 16714062, 18563955. 12 different pravastatin metabolites has been detected in urine in case of humans, after oral administration of pravastatin. However, for this statin, both urine ; biliary excretion exists. Additionally, pravastatin undergoes extensive enterohepatic circulation, when exit is through biliary route.
- 3 S-Adenosyl-L-Homocysteine + Oxygen + 3 H+ + Tacrolimus => 3 S-Adenosyl-L-Methionine + 31-O-Desmethyl,19-Hydroxy,37, 39-Epoxy-tacrolimus in the endoplasmic reticulum. formation of epoxy derivative of tacrolimus in hepatocytes, no gene assigned. PMID 12190331, 7536652, 17965516, 16501005. First generation metabolites are those directly derived from tacrolimus ; are changed in one position (i.e., mono-demethylated, & hydroxy derivatives). Second generation metabolites are generated by further metabolism of first generation metabolites ; are modified in more than one position (i.e., di-demthylated, & epoxide derivative). Metabolic changes in certain positions, such as 13-O-demethylation, lead to secondary nonenzymatic rearrangement of the macrolide ring resulting in several isomers. Demethylation mechanism added in order to account for loss of methyl groups.
- 31-O-Desmethyl,19-Hydroxy,37, 39-Epoxy-tacrolimus [cytosol] <=> 31-O-Desmethyl,19-Hydroxy,37, 39-Epoxy-tacrolimus [endoplasmic reticulum]. EPOXTACitr, no gene assigned.
- S-Adenosyl-L-Homocysteine + Uridine-5'-Diphosphate-Glucuronate + 3-methoxy-acetaminophen => S-Adenosyl-L-Methionine + Uridine Diphosphate + glucuronide-conjugate of 3-methoxy-acetaminophen in the endoplasmic reticulum. glucuronidation of 3-methoxy-acetaminophen in hepatocytes (EC 2.4.1.17), encoded by UGT1A9 or UGT1A6 or UGT1A1. PMID 1026559, 11215692. A comparison has been made of the urinary metabolites of volunteers who had taken therapeutic doses of paracetamol with those of persons who had taken an overdose in an attempt to highlight the metabolic changes associated with massive doses. The urinary metabolites after a therapeutic dose of paracetamol were identified as free paracetamol, paracetamol sulphate, 3-hydroxy-paracetamol-3-sulphate, 3-methoxy-paracetamol sulphate, paracetamol glucuronide, 3-methoxy-paracetamol glucuronide, paracetamol 3-cysteine conjugate ; paracetamol 3-mercapturate. Demethylation mechanism added for element & c
- glucuronide-conjugate of 3-methoxy-acetaminophen [cytosol] <=> glucuronide-conjugate of 3-methoxy-acetaminophen [endoplasmic reticulum]. GLC3MEACPitr, no gene assigned.
- 2 S-Adenosyl-L-Homocysteine + Oxygen + H+ + NADPH + rosuvastatin => 2 S-Adenosyl-L-Methionine + NADP+ + Hydrogen Peroxide + N-desmethyl-rosuvastatin in the endoplasmic reticulum. demethylation of rosuvastatin in hepatocytes (EC 1.14.13.-), encoded by CYP2C9 or CYP2C19. PMID 14693307, 11256847, 22108655. A single abundant metabolite (N-desmethyl rosuvastatin) was formed in the hepatocytes; CYP2C9 was the primary isozyme involved, with lesser contributions from CYP2C19 ; no metabolism by CYP3A4. C2H6O not accounted for in product side, -2 charge more on product side, hence, methyl group acceptor (SAH) ; donor (SAM) added, additionally, h2o2 added instead of h2o to product side for element & charge balance.
- N-desmethyl-rosuvastatin [cytosol] <=> N-desmethyl-rosuvastatin [endoplasmic reticulum]. NDERSVitr, no gene assigned.
- S-Adenosyl-L-Homocysteine + Nitropyridine metabolite of nifedipine => S-Adenosyl-L-Methionine + acid metabolite of nifedipine in the endoplasmic reticulum. demethylation of nitropyridine metabolite of nifedipine in hepatocytes, no gene assigned. PMID 3203042, 12814972, 3609112. The most important site of oxidative drug metabolism of nifedipine is the hepatic cytochrome P-450 system, the activity of which can be altered by various factors. In vitro expriments suggested, CYP3A4 ; CYP3A5 both contribute to nifedipine biotransformation in human liver microsomes, with CYP3A5 being metabolically less active than CYP3A4 in general. Direct evidence of extensive trans-hepatic extraction of nifedipine in man has confirmed that the liver is the principal site of first pass metabolism.